Exchange/demand reaction in Hafnia alvei FB1
Subsystem of AGORA2 Hafnia alvei FB1, a genome-scale metabolic model of Hafnia alvei FB1, version 2.01. It holds 166 reactions and 106 genes.
Reactions are grouped by the subsystem they have in other AGORA2 strains.

1. Demand for ATP, Cytosolic
   ATP + H2O => ADP + H+ + phosphate  (cytoplasm)
   MetaNetX MNXR892

2. DNA replication
   => DNA replication  (cytoplasm)
   Genes: AT03_RS00735 and (AT03_RS19985 or AT03_RS21885) and unknown gene and (AT03_RS00720 or AT03_RS15950) and unknown gene and AT03_RS00725 and unknown genes and AT03_RS06540 and unknown genes and AT03_RS12925 and AT03_RS02460 and AT03_RS11995 and AT03_RS07235 and AT03_RS01460 and AT03_RS02410 and unknown gene and AT03_RS01835 and (AT03_RS03915 or AT03_RS15330) and AT03_RS14335 and AT03_RS17395 and (AT03_RS16430 or AT03_RS15310)

3. Protein biosynthesis
   => Protein biosynthesis  (cytoplasm)
   Genes: AT03_RS04905 and AT03_RS10575 and AT03_RS00835 and AT03_RS20230 and unknown gene and AT03_RS08425 and AT03_RS20180 and AT03_RS00715 and AT03_RS20245 and AT03_RS20300 and AT03_RS20250 and AT03_RS20295 and AT03_RS01195 and AT03_RS18475 and AT03_RS20260 and AT03_RS20290 and AT03_RS20210 and AT03_RS20285 and AT03_RS20130 and AT03_RS20265 and (AT03_RS16490 or AT03_RS01465) and AT03_RS03400 and AT03_RS03270 and AT03_RS20270 and AT03_RS00840 and AT03_RS03920 and AT03_RS17470 and AT03_RS20235 and AT03_RS20215 and AT03_RS20225 and AT03_RS09700 and (AT03_RS14460 or AT03_RS20540) and AT03_RS20280 and AT03_RS20220 and AT03_RS02230 and AT03_RS04920 and AT03_RS20330 and unknown gene and AT03_RS11395 and AT03_RS02235 and AT03_RS04835 and AT03_RS14000 and AT03_RS10585 and AT03_RS09755 and (AT03_RS22040 or AT03_RS20190) and AT03_RS18465 and AT03_RS01200 and AT03_RS19500 and AT03_RS20185 and unknown genes and AT03_RS03405 and AT03_RS06160 and AT03_RS03275 and AT03_RS12975 and AT03_RS07305 and AT03_RS20200 and AT03_RS20255 and AT03_RS20240 and AT03_RS02240 and AT03_RS20165 and AT03_RS20325 and AT03_RS04470 and AT03_RS06550 and AT03_RS05405 and AT03_RS03505 and AT03_RS08210 and AT03_RS10580 and AT03_RS20175 and AT03_RS17360 and AT03_RS03260 and AT03_RS10590 and AT03_RS10565 and AT03_RS20275 and AT03_RS18860 and AT03_RS18855 and AT03_RS20205

4. RNA transcription
   => RNA transcription  (cytoplasm)
   Genes: AT03_RS02245 and AT03_RS03910 and AT03_RS20170 and unknown gene and AT03_RS03945 and unknown gene and AT03_RS03485 and AT03_RS14995 and AT03_RS04915 and AT03_RS05925 and AT03_RS02250 and unknown gene and AT03_RS00710

Boundary reactions, cytoplasm, leaves the system: 4-Hydroxy-benzyl alcohol; 5-deoxyribose; Hydroquinone.

Boundary reactions, cytoplasm, both ways: 4,5-dihydroxy-2,3-pentanedione; Produced biomass; Peptidoglycan polymer (n-1 subunits).

Boundary reactions, extracellular, both ways: (S)-propane-1,2-diol; 1,5-Diaminopentane; meso-2,6-Diaminoheptanedioate; 2-Dehydro-3-deoxy-D-gluconate; 2-Oxobutanoate; (3,4-dihydroxyphenyl)acetate; 3-Hydroxyphenylacetate; 4-Aminobutanoate; L-cysteate(1-); Acetate; Acetaldehyde; N-acetyl-D-glucosamine; Adenosine; Adenosylcobalamin; 2-Oxoglutarate; D-alanine; L-alanyl-L-aspartate; L-alanyl-L-glutamine; L-alanyl-L-glutamate; L-alanylglycine; L-alanyl-L-histidine; L-alanyl-L-leucine; L-alanyl-L-threonine; Allantoin; L-arabinose; Arbutin; L-arginine; arsenite; arsenate; L-aspartate; butanesulfonate; calcium(2+); Cob(I)alamin; Cob(II)alamin; Cadmium; cellobiose; L-cysteinylglycine; Citrate; Chloride; Carbon dioxide; Co2+; L-Carnitine; cytosine; crotonobetaine; Cu2+; Cyanate; laurate; 2-deoxy-D-ribose; Ethanolamine; ethanesulfonate; Ethanol; Fe2+; Fe3+; Ferrichrome; Formate; D-Fructose; Fumarate; D-Galactose; D-Galactonate; galactitol; D-Galacturonate; D-Glucosamine; gamma-butyrobetaine; glycolaldehyde; D-glucose; D-glucuronate; L-glutamine; L-glutamate; Glycine; Glycyl-L-asparagine; Glycyl-L-aspartate; glycine betaine; Glycerol; Glycerol 3-phosphate; Gly-Cys; Glycyl-L-glutamine; Glycyl-L-glutamate; Glycylleucine; Glycyl-L-methionine; Glycylphenylalanine; Glycylproline; Glycyl-L-tyrosine; proton; Water; Hexadecanoate (n-C16:0); hexanesulfonate; Hg2+; L-histidine; Hypoxanthine; L-isoleucine; Isethionic acid; potassium; D-lactate; L-lactate; L-leucine; L-lysine; L-malate; Maltose; Maltohexaose; maltotriose; D-Mannose; D-Methionine; L-methionine; L-methionyl-L-alanine; L-methionine-R-sulfoxide; L-Methionine Sulfoxide; magnesium; Mn2+; D-Mannitol; 3-(n-Morpholino)Propanesulfonic Acid; Menaquinone 7; Menaquinone 8; methanesulfonate; Sodium; Ammonium; NMN; Nitrite; Nitrate; O2; octadecanoate (n-C18:0); Ornithine; oxalate(2-); Lead; L-phenylalanine; Protoheme; hydrogenphosphate; (R)-Pantothenate; Diphosphate; Phenylpropanoate; L-proline; Putrescine; D-ribose; L-Rhamnose; Salicin; D-glucitol; D-serine; L-serine; Siroheme; sulfate; Spermidine; Succinate; Sucrose; sulfoacetate; Taurine; Thiamin; L-threonine; Trehalose; L-tryptophan; thiosulfate(2-); tetradecanoate (n-C14:0).

Boundary reactions, extracellular, both ways: L-tyrosine; uracil; L-valine; Xanthine; aldehydo-D-xylose; Zinc.

Genes: AT03_RS00735, AT03_RS19985, AT03_RS21885, AT03_RS00720, AT03_RS15950, AT03_RS00725, AT03_RS06540, AT03_RS12925, AT03_RS02460, AT03_RS11995, AT03_RS07235, AT03_RS01460, AT03_RS02410, AT03_RS01835, AT03_RS03915, AT03_RS15330, AT03_RS14335, AT03_RS17395, AT03_RS16430, AT03_RS15310, AT03_RS04905, AT03_RS10575, AT03_RS00835, AT03_RS20230, AT03_RS08425, AT03_RS20180, AT03_RS00715, AT03_RS20245, AT03_RS20300, AT03_RS20250, AT03_RS20295, AT03_RS01195, AT03_RS18475, AT03_RS20260, AT03_RS20290, AT03_RS20210, AT03_RS20285, AT03_RS20130, AT03_RS20265, AT03_RS16490, AT03_RS01465, AT03_RS03400, AT03_RS03270, AT03_RS20270, AT03_RS00840, AT03_RS03920, AT03_RS17470, AT03_RS20235, AT03_RS20215, AT03_RS20225, AT03_RS09700, AT03_RS14460, AT03_RS20540, AT03_RS20280, AT03_RS20220, AT03_RS02230, AT03_RS04920, AT03_RS20330, AT03_RS11395, AT03_RS02235, AT03_RS04835, AT03_RS14000, AT03_RS10585, AT03_RS09755, AT03_RS22040, AT03_RS20190, AT03_RS18465, AT03_RS01200, AT03_RS19500, AT03_RS20185, AT03_RS03405, AT03_RS06160, AT03_RS03275, AT03_RS12975, AT03_RS07305, AT03_RS20200, AT03_RS20255, AT03_RS20240, AT03_RS02240, AT03_RS20165, AT03_RS20325, AT03_RS04470, AT03_RS06550, AT03_RS05405, AT03_RS03505, AT03_RS08210, AT03_RS10580, AT03_RS20175, AT03_RS17360, AT03_RS03260, AT03_RS10590, AT03_RS10565, AT03_RS20275, AT03_RS18860, AT03_RS18855, AT03_RS20205, AT03_RS02245, AT03_RS03910, AT03_RS20170, AT03_RS03945, AT03_RS03485, AT03_RS14995, AT03_RS04915, AT03_RS05925, AT03_RS02250, AT03_RS00710